Cell wall biosynthesis in Lactobacillus amylolyticus DSM 11664
Subsystem of AGORA 1.03 Lactobacillus amylolyticus DSM 11664, a genome-scale metabolic model of Lactobacillus amylolyticus DSM 11664. It holds 50 reactions and 21 genes.

1. D-alanine-polyphosphoribitol ligase
   45 D-alanine + 45 ATP + Prenol-45n teichoic acid → 45 AMP + 45 H2O + 45 Diphosphate + Prenol-45n teichoic acid-alanine substituted  (cytosol)
   Genes: 585524.3.peg.673 and 585524.3.peg.674 and 585524.3.peg.675 and 585524.3.peg.676

2. glucosamine-1-phosphate N-acetyltransferase, EC 2.3.1.157, 2.3.1.4
   Acetyl-CoA + D-Glucosamine 1-phosphate → N-Acetyl-D-glucosamine 1-phosphate + CoA + H+  (cytosol)
   Genes: 585524.3.peg.816

3. glutamine synthetase (uaaAgld), EC 6.3.1.2
   ATP + Ammonium + Undecaprenyl-diphospho-N-acetylmuramoyl-(N-acetylglucosamine)-L-alanyl-D-glutamyl-L-lysyl-D-alanyl-D-alanine → ADP + H+ + phosphate + Undecaprenyl-diphospho-N-acetylmuramoyl-(N-acetylglucosamine)-L-alanyl-D-glutaminyl-L-lysyl-D-alanyl-D-alanine  (cytosol)
   Genes: 585524.3.peg.407

4. Hexadecanoyl(palmitoyl)-glycerol-3-phosphate O-acyltransferase
   Glycerol 3-phosphate + fa6coa,Iso-C16:0 CoA Isohexadecanoyl-CoA ⇌ 1-hexadecanoyl-sn-glycerol 3-phosphate + CoA  (cytosol)
   Genes: 585524.3.peg.1349 and 585524.3.peg.343

5. phosphoglucosamine mutase, EC 5.4.2.10
   D-Glucosamine 1-phosphate ⇌ D-Glucosamine 6-phosphate  (cytosol)
   Genes: 585524.3.peg.1005 or 585524.3.peg.689

6. Polyglycerol-phosphate alpha-glucosyltransferase
   Prenol-45n teichoic acid + 45 UDPglucose ⇌ 45 H+ + Prenol-45n teichoic acid-glucose substituted + 45 UDP  (cytosol)
   Genes: 585524.3.peg.1594 or 585524.3.peg.377

7. Stearoyl-glycerol-3-phosphate O-acyltransferase
   Glycerol 3-phosphate + Stearoyl-CoA (n-C18:0CoA) → 1-octadecanoyl-sn-glycerol 3-phosphate + CoA  (cytosol)
   Genes: 585524.3.peg.1349 and 585524.3.peg.343

8. Tetradecanoyl-CoA(myristoyl)-glycerol-3-phosphate O-acyltransferase
   Glycerol 3-phosphate + Tetradecanoyl-CoA (n-C14:0CoA) ⇌ 1-tetradecanoyl-sn-glycerol 3-phosphate + CoA  (cytosol)
   Genes: 585524.3.peg.1349 and 585524.3.peg.343

9. Myristoyl-lipoteichoic acid synthesis n=24 linked glucose substituted
   Myristoyllipoteichoic acid (n=24), linked, unsubstituted + 24 UDPglucose ⇌ 24 H+ + Myristoyllipoteichoic acid (n=24), linked, glucose substituted + 24 UDP  (cytosol)
   Genes: 585524.3.peg.1594 or 585524.3.peg.377

10. Palmitoyl-lipoteichoic acid synthesis n=24 linked glucose substituted
   Palmitoyllipoteichoic acid (n=24), linked, unsubstituted + 24 UDPglucose ⇌ 24 H+ + Palmitoyllipoteichoic acid (n=24), linked, glucose substituted + 24 UDP  (cytosol)
   Genes: 585524.3.peg.1594 or 585524.3.peg.377

11. Stearoyl-lipoteichoic acsd synthesis n=24 linked glucose substituted
   Stearoyllipoteichoic acid (n=24), linked, unsubstituted + 24 UDPglucose ⇌ 24 H+ + Stearoyllipoteichoic acid (n=24), linked, glucose substituted + 24 UDP  (cytosol)
   Genes: 585524.3.peg.1594 or 585524.3.peg.377

12. Anteisopentadecanoyl-lipoteichoic acid synthesis n=24 linked glucose substituted
   Anteisopentadecanoyllipoteichoic acid (n=24), linked, unsubstituted + 24 UDPglucose ⇌ Anteisopentadecanoyllipoteichoic acid (n=24), linked, glucose substituted + 24 H+ + 24 UDP  (cytosol)
   Genes: 585524.3.peg.1594 or 585524.3.peg.377

13. Anteisoheptadecanoyl-lipoteichoic acid synthesis n=24 linked glucose substituted
   Anteisoheptadecanoyllipoteichoic acid (n=24), linked, unsubstituted + 24 UDPglucose ⇌ Anteisoheptadecanoyllipoteichoic acid (n=24), linked, glucose substituted + 24 H+ + 24 UDP  (cytosol)
   Genes: 585524.3.peg.1594 or 585524.3.peg.377

14. Isotetradecanoyl-lipoteichoic acid synthesis n=24 linked glucose substituted
   Isotetradecanoyllipoteichoic acid (n=24), linked, unsubstituted + 24 UDPglucose ⇌ 24 H+ + Isotetradecanoyllipoteichoic acid (n=24), linked, glucose substituted + 24 UDP  (cytosol)
   Genes: 585524.3.peg.1594 or 585524.3.peg.377

15. Isopentadecanoyl-lipoteichoic acid synthesis n=24 linked glucose substituted
   Isopentadecanoyllipoteichoic acid (n=24), linked, unsubstituted + 24 UDPglucose ⇌ 24 H+ + Isopentadecanoyllipoteichoic acid (n=24), linked, glucose substituted + 24 UDP  (cytosol)
   Genes: 585524.3.peg.1594 or 585524.3.peg.377

16. Isohexadecanoyl-lipoteichoic acid synthesis n=24 linked glucose substituted
   Isohexadecanoyllipoteichoic acid (n=24), linked, unsubstituted + 24 UDPglucose ⇌ 24 H+ + Isohexadecanoyllipoteichoic acid (n=24), linked, glucose substituted + 24 UDP  (cytosol)
   Genes: 585524.3.peg.1594 or 585524.3.peg.377

17. Isoheptadecanoyl-lipoteichoic acid synthesis n=24 linked glucose substituted
   Isoheptadecanoyllipoteichoic acid (n=24), linked, unsubstituted + 24 UDPglucose ⇌ 24 H+ + Isoheptadecanoyllipoteichoic acid (n=24), linked, glucose substituted + 24 UDP  (cytosol)
   Genes: 585524.3.peg.1594 or 585524.3.peg.377

18. Myristoyl-lipoteichoic acid synthesis n=24 unlinked D-alanine substituted
   24 D-alanine + 24 ATP + Myristoyllipoteichoic acid (n=24), linked, unsubstituted → 24 AMP + 24 H2O + Myristoyllipoteichoic acid (n=24), linked, D-alanine substituted + 24 Diphosphate  (cytosol)
   Genes: 585524.3.peg.676

19. Palmitoyl-lipoteichoic acid synthesis n=24 unlinked D-alanine substituted
   24 D-alanine + 24 ATP + Palmitoyllipoteichoic acid (n=24), linked, unsubstituted → 24 AMP + 24 H2O + Palmitoyllipoteichoic acid (n=24), linked, D-alanine substituted + 24 Diphosphate  (cytosol)
   Genes: 585524.3.peg.676

20. Stearoyl-lipoteichoic acid synthesis n=24 unlinked D-alanine substituted
   24 D-alanine + 24 ATP + Stearoyllipoteichoic acid (n=24), linked, unsubstituted → 24 AMP + 24 H2O + 24 Diphosphate + Stearoyllipoteichoic acid (n=24), linked, D-alanine substituted  (cytosol)
   Genes: 585524.3.peg.676

21. Anteisopentadecanoyl-lipoteichoic acid synthesis n=24 unlinked D-alanine substituted
   Anteisopentadecanoyllipoteichoic acid (n=24), linked, unsubstituted + 24 D-alanine + 24 ATP → Anteisopentadecanoyllipoteichoic acid (n=24), linked, D-alanine substituted + 24 AMP + 24 H2O + 24 Diphosphate  (cytosol)
   Genes: 585524.3.peg.676

22. Anteisoheptadecanoyl-lipoteichoic acid synthesis n=24 unlinked D-alanine substituted
   Anteisoheptadecanoyllipoteichoic acid (n=24), linked, unsubstituted + 24 D-alanine + 24 ATP → Anteisoheptadecanoyllipoteichoic acid (n=24), linked, D-alanine substituted + 24 AMP + 24 H2O + 24 Diphosphate  (cytosol)
   Genes: 585524.3.peg.676

23. Isotetradecanoyl-lipoteichoic acid synthesis n=24 unlinked D-alanine substituted
   24 D-alanine + 24 ATP + Isotetradecanoyllipoteichoic acid (n=24), linked, unsubstituted → 24 AMP + 24 H2O + Isotetradecanoyllipoteichoic acid (n=24), linked, D-alanine substituted + 24 Diphosphate  (cytosol)
   Genes: 585524.3.peg.676

24. Isopentadecanoyl-lipoteichoic acid synthesis n=24 unlinked D-alanine substituted
   24 D-alanine + 24 ATP + Isopentadecanoyllipoteichoic acid (n=24), linked, unsubstituted → 24 AMP + 24 H2O + Isopentadecanoyllipoteichoic acid (n=24), linked, D-alanine substituted + 24 Diphosphate  (cytosol)
   Genes: 585524.3.peg.676

25. Isohexadecanoyl-lipoteichoic acid synthesis n=24 unlinked D-alanine substituted
   24 D-alanine + 24 ATP + Isohexadecanoyllipoteichoic acid (n=24), linked, unsubstituted → 24 AMP + 24 H2O + Isohexadecanoyllipoteichoic acid (n=24), linked, D-alanine substituted + 24 Diphosphate  (cytosol)
   Genes: 585524.3.peg.676

26. Isoheptadecanoyl-lipoteichoic acid synthesis n=24 unlinked D-alanine substituted
   24 D-alanine + 24 ATP + Isoheptadecanoyllipoteichoic acid (n=24), linked, unsubstituted → 24 AMP + 24 H2O + Isoheptadecanoyllipoteichoic acid (n=24), linked, D-alanine substituted + 24 Diphosphate  (cytosol)
   Genes: 585524.3.peg.676

27. myristoyl-lipoteichoic acid synthesis (n=24), linked, N-acetylglucosamine substituted
   Myristoyllipoteichoic acid (n=24), linked, unsubstituted + 24 UDP-N-acetyl-alpha-D-glucosamine(2-) ⇌ 24 H+ + Myristoyllipoteichoic acid (n=24), linked, N-acetyl-D-glucosamine + 24 UDP  (cytosol)
   Genes: 585524.3.peg.1457

28. palmitoyl-lipoteichoic acid synthesis (n=24), linked, N-acetylglucosamine substituted
   Palmitoyllipoteichoic acid (n=24), linked, unsubstituted + 24 UDP-N-acetyl-alpha-D-glucosamine(2-) ⇌ 24 H+ + Palmitoyllipoteichoic acid (n=24), linked, N-acetyl-D-glucosamine + 24 UDP  (cytosol)
   Genes: 585524.3.peg.1457

29. stearoyl-lipoteichoic acid synthesis (n=24), linked, N-acetylglucosamine substituted
   Stearoyllipoteichoic acid (n=24), linked, unsubstituted + 24 UDP-N-acetyl-alpha-D-glucosamine(2-) ⇌ 24 H+ + Stearoyllipoteichoic acid (n=24), linked, N-acetyl-D-glucosamine + 24 UDP  (cytosol)
   Genes: 585524.3.peg.1457

30. anteisopentadecanoyl-lipoteichoic acid synthesis (n=24), linked, N-acetylglucosamine substituted
   Anteisopentadecanoyllipoteichoic acid (n=24), linked, unsubstituted + 24 UDP-N-acetyl-alpha-D-glucosamine(2-) ⇌ Anteisopentadecanoyllipoteichoic acid (n=24), linked, N-acetyl-D-glucosamine + 24 H+ + 24 UDP  (cytosol)
   Genes: 585524.3.peg.1457

31. anteisoheptadecanoyl-lipoteichoic acid synthesis (n=24), linked, N-acetylglucosamine substituted
   Anteisoheptadecanoyllipoteichoic acid (n=24), linked, unsubstituted + 24 UDP-N-acetyl-alpha-D-glucosamine(2-) ⇌ Anteisoheptadecanoyllipoteichoic acid (n=24), linked, N-acetyl-D-glucosamine + 24 H+ + 24 UDP  (cytosol)
   Genes: 585524.3.peg.1457

32. isotetradecanoyl-lipoteichoic acid synthesis (n=24), linked, N-acetylglucosamine substituted
   Isotetradecanoyllipoteichoic acid (n=24), linked, unsubstituted + 24 UDP-N-acetyl-alpha-D-glucosamine(2-) ⇌ 24 H+ + Isotetradecanoyllipoteichoic acid (n=24), linked, N-acetyl-D-glucosamine + 24 UDP  (cytosol)
   Genes: 585524.3.peg.1457

33. isopentadecanoyl-lipoteichoic acid synthesis (n=24), linked, N-acetylglucosamine substituted
   Isopentadecanoyllipoteichoic acid (n=24), linked, unsubstituted + 24 UDP-N-acetyl-alpha-D-glucosamine(2-) ⇌ 24 H+ + Isopentadecanoyllipoteichoic acid (n=24), linked, N-acetyl-D-glucosamine + 24 UDP  (cytosol)
   Genes: 585524.3.peg.1457

34. isohexadecanoyl-lipoteichoic acid synthesis (n=24), linked, N-acetylglucosamine substituted
   Isohexadecanoyllipoteichoic acid (n=24), linked, unsubstituted + 24 UDP-N-acetyl-alpha-D-glucosamine(2-) ⇌ 24 H+ + Isohexadecanoyllipoteichoic acid (n=24), linked, N-acetyl-D-glucosamine + 24 UDP  (cytosol)
   Genes: 585524.3.peg.1457

35. isoheptadecanoyl-lipoteichoic acid synthesis (n=24), linked, N-acetylglucosamine substituted
   Isoheptadecanoyllipoteichoic acid (n=24), linked, unsubstituted + 24 UDP-N-acetyl-alpha-D-glucosamine(2-) ⇌ 24 H+ + Isoheptadecanoyllipoteichoic acid (n=24), linked, N-acetyl-D-glucosamine + 24 UDP  (cytosol)
   Genes: 585524.3.peg.1457

36. UDP-N-acetylenolpyruvoylglucosamine reductase, EC 1.3.1.98
   H+ + NADPH + UDP-N-acetyl-3-O-(1-carboxyvinyl)-D-glucosamine → NADP+ + UDP-N-acetylmuramate  (cytosol)
   Genes: 585524.3.peg.1012

37. UDP-N-acetylmuramoyl-L-alanine synthetase, EC 6.3.2.8
   L-alanine + ATP + UDP-N-acetylmuramate → ADP + H+ + phosphate + UDP-N-acetylmuramoyl-L-alanine  (cytosol)
   Genes: 585524.3.peg.464

38. UDP-N-acetylmuramoyl-L-alanyl-D-glutamate synthetase, EC 6.3.2.9
   ATP + D-Glutamate + UDP-N-acetylmuramoyl-L-alanine → ADP + H+ + phosphate + UDP-N-acetylmuramoyl-L-alanyl-D-glutamate  (cytosol)
   Genes: 585524.3.peg.249

39. UDP-N-acetylmuramoyl-L-alanyl-D-glutamyl-meso-2,6-diaminopimelate synthetase, EC 6.3.2.13
   meso-2,6-Diaminoheptanedioate + ATP + UDP-N-acetylmuramoyl-L-alanyl-D-glutamate → ADP + H+ + phosphate + UDP-N-acetylmuramoyl-L-alanyl-D-gamma-glutamyl-meso-2,6-diaminopimelate  (cytosol)

40. UDP-N-acetylmuramoyl-L-alanyl-D-glutamyl-meso-2,6-diaminopimeloyl-D-alanyl-D-alanine synthetase, EC 6.3.2.10
   D-Alanyl-D-alanine + ATP + UDP-N-acetylmuramoyl-L-alanyl-D-gamma-glutamyl-meso-2,6-diaminopimelate → ADP + H+ + phosphate + UDP-N-acetylmuramoyl-L-alanyl-D-glutamyl-meso-2,6-diaminopimeloyl-D-alanyl-D-alanine  (cytosol)
   Genes: 585524.3.peg.795

41. phospho-N-acetylmuramoyl-pentapeptide-transferase (meso-2,6-diaminopimelate), EC 2.7.8.13
   Undecaprenyl phosphate + UDP-N-acetylmuramoyl-L-alanyl-D-glutamyl-meso-2,6-diaminopimeloyl-D-alanyl-D-alanine → Undecaprenyl-diphospho-N-acetylmuramoyl-L-alanyl-D-glutamyl-meso-2,6-diaminopimeloyl-D-alanyl-D-alanine + UMP  (cytosol)
   Genes: 585524.3.peg.248

42. UDP-N-acetylglucosamine-N-acetylmuramyl-(pentapeptide)pyrophosphoryl-undecaprenol N-acetylglucosamine transferase, EC 2.4.1.227
   UDP-N-acetyl-alpha-D-glucosamine(2-) + Undecaprenyl-diphospho-N-acetylmuramoyl-L-alanyl-D-glutamyl-meso-2,6-diaminopimeloyl-D-alanyl-D-alanine → H+ + Undecaprenyl-diphospho-N-acetylmuramoyl-(N-acetylglucosamine)-L-ala-D-glu-meso-2,6-diaminopimeloyl-D-ala-D-ala + UDP  (cytosol)
   Genes: 585524.3.peg.250

43. glutamine synthetase (uaagmda), EC 6.3.1.2
   ATP + Ammonium + Undecaprenyl-diphospho-N-acetylmuramoyl-(N-acetylglucosamine)-L-ala-D-glu-meso-2,6-diaminopimeloyl-D-ala-D-ala → ADP + H+ + phosphate + Undecaprenyl-diphospho-N-acetylmuramoyl-(N-acetylglucosamine)-L-alanyl-D-glutaminyl-meso-2,6-diaminopimeloyl-D-alanyl-D-alanine  (cytosol)
   Genes: 585524.3.peg.407

44. Peptidoglycan subunit synthesis
   Peptidoglycan polymer (n-1 subunits) + H+ + Undecaprenyl-diphospho-N-acetylmuramoyl-(N-acetylglucosamine)-L-ala-D-glu-meso-2,6-diaminopimeloyl-D-ala-D-ala → Peptidoglycan polymer (n subunits) + CO2 + Undecaprenyl diphosphate  (cytosol)
   Genes: 585524.3.peg.480 or 585524.3.peg.7

45. undecaprenyl-diphosphatase
   H2O + Undecaprenyl diphosphate → H+ + phosphate + Undecaprenyl phosphate  (cytosol)

46. UDP-N-acetylglucosamine:undecaprenylphosphate N-acetylglucosamine -1-phosphate transferase
   UDP-N-acetyl-alpha-D-glucosamine(2-) + Undecaprenyl phosphate → UMP + Undecaprenyl diphospho N-acetyl-glucosamine  (cytosol)
   Genes: 585524.3.peg.1457

47. phospho-N-acetylmuramoyl-pentapeptide-transferase (gamma-glutamate), EC 2.7.8.13
   UDP-N-acetylmuramoyl-L-alanyl-gamma-D-glutamyl-L-lysyl-D-alanyl-D-alanine + Undecaprenyl phosphate → Undecaprenyl-diphospho-N-acetylmuramoyl-L-alanyl-gamma-D-glutamyl-L-lysyl-D-alanyl-D-alanine + UMP  (cytosol)
   Genes: 585524.3.peg.248

48. UDP-N-acetylglucosamine-N-acetylmuramyl-(pentapeptide)pyrophosphoryl-undecaprenol N-acetylglucosamine transferase, EC 2.4.1.227
   Undecaprenyl-diphospho-N-acetylmuramoyl-L-alanyl-gamma-D-glutamyl-L-lysyl-D-alanyl-D-alanine + UDP-N-acetyl-alpha-D-glucosamine(2-) → H+ + Undecaprenyl-diphospho-N-acetylmuramoyl-(N-acetylglucosamine)-L-alanyl-gamma-D-glutamyl-L-lysyl-D-alanyl-D-alanine + UDP  (cytosol)
   Genes: 585524.3.peg.250

49. glutamine synthetase (uaaGgla), EC 6.3.1.2, 6.3.5.-
   ATP + Ammonium + Undecaprenyl-diphospho-N-acetylmuramoyl-(N-acetylglucosamine)-L-alanyl-gamma-D-glutamyl-L-lysyl-D-alanyl-D-alanine → ADP + H+ + phosphate + Undecaprenyl-diphospho-N-acetylmuramoyl-(N-acetylglucosamine)-L-alanyl-D-isoglutaminyl-L-lysyl-D-alanyl-D-alanine  (cytosol)
   Genes: 585524.3.peg.407

50. Undecaprenyl diphosphate synthase, EC 2.5.1, 2.5.1.31, 2.5.1.
   Farnesyl diphosphate + 8 Isopentenyl diphosphate → 8 Diphosphate + Undecaprenyl diphosphate  (cytosol)